1382925.3 (emmamglass/PATHGENN): Biotin metabolism
Organism: Helicobacter pylori oki673
6 reactions and 5 genes.
The model file names no subsystems; reactions are grouped by the subsystem or pathway that their identifiers have in BiGG, VMH, KEGG or MetaCyc, so a group may be only a fragment of its pathway.
The model names genes by KEGG entries, such as hpyg:HPOKI673_06310. These are probably homologs, not this organism's own genes.

reaction | equation | compartment | EC | gene rule | PMID
S-Adenosyl-L-Methionine:Malonyl-Coa O-Methyltransferase | Malonyl-CoA + S-Adenosyl-L-methionine ⇌ Malonyl-CoA methyl ester + S-Adenosyl-homocysteine | cytosol | 2.1.1.197 | hpyg:HPOKI673_06310 | -
6-Carboxyhexanoyl-Coa:L-Alanine C-Carboxyhexanoyltransferase (Decarboxylating) | Pimeloyl-CoA + L-Alanine + H+ ⇌ 8-Amino-7-oxononanoate + CoA + CO2 | cytosol | 2.3.1.47 | hpyg:HPOKI673_03050 | -
7,8-diaminonanoate transaminase | S-Adenosyl-L-methionine + 8-Amino-7-oxononanoate ⇌ S-Adenosyl-4-methylthio-2-oxobutanoate + 7-8-Diaminononanoate | cytosol | 2.6.1.62 | hpyg:HPOKI673_04950 | -
7,8-Diaminononanoate:carbon-dioxide cyclo-ligase | 7-8-Diaminononanoate + ATP + CO2 → Dethiobiotin + ADP + Phosphate + 3 H+ | cytosol | 6.3.3.3 | hpyg:HPOKI673_07875 | -
Biotin:CoA ligase (AMP-forming) | BIOT + ATP → Biotinyl-5-AMP + PPi | cytosol | 6.2.1.11, 6.3.4.10, 6.3.4.11 | hpf:HPF30_0249 | -
Biotinyl-5'-AMP:apo-[carboxylase] ligase (AMP-forming) | Apo-[carboxylase] + Biotinyl-5-AMP ⇌ AMP + 2 H+ + Holo-[carboxylase] | cytosol | 6.3.4.10, 6.3.4.11, 6.3.4.15 | hpf:HPF30_0249 | -